Glycerophospholipid metabolism in Proteus mirabilis C05028 (part 2 of 2)
Subsystem of AGORA2 Proteus mirabilis C05028, a genome-scale metabolic model of Proteus mirabilis C05028, version 2.01. It holds 198 reactions and 74 genes.
Reactions are grouped by the subsystem they have in other AGORA2 strains.

reaction | equation | compartment | EC | gene rule | PMID
isotetradecanoyl-1-acylglycerol-3-phosphate O-acyltransferase | 1-isotetradecanoyl-sn-glycerol 3-phosphate (12-methyl-tridecanoyl, iso-C14) + fa1coa,Iso-C14:0 CoA Isotetradecanoyl-CoA → CoA + H+ + 1,2-diisotetradecanoyl-sn-glycerol 3-phosphate (12-methyl-tridecanoyl, iso-C14) | cytoplasm | 2.3.1.51 | D491_RS0112690 or D491_RS0100525 or WP_004245551.1 or WP_017627890.1 | -
isotetradecanoyl-phosphatidate cytidylyltransferase | CTP + H+ + 1,2-diisotetradecanoyl-sn-glycerol 3-phosphate (12-methyl-tridecanoyl, iso-C14) → CDP-1,2-diisotetradecanoylglycerol (12-methyl-tridecanoyl, iso-C14) + Diphosphate | cytoplasm | 2.7.7.41 | WP_004245467.1 or D491_RS0100520 or D491_RS0113025 or WP_004244293.1 | -
isotetradecanoyl-CDPdiacylglycerolsn-glycerol-3-phosphate 3-phosphatidyltransferase | CDP-1,2-diisotetradecanoylglycerol (12-methyl-tridecanoyl, iso-C14) + Glycerol 3-phosphate → CMP + H+ + Phosphatidylglycerophosphate (12-methyltridecanoyl, iso-C14) | cytoplasm | 2.7.8.5 | D491_RS0103765 or WP_004243285.1 or D491_RS0100530 | -
isotetradecanoyl-Phosphatidylglycerophosphate phosphohydrolase | H2O + Phosphatidylglycerophosphate (12-methyltridecanoyl, iso-C14) → Phosphatidylglycerol (12-methyltridecanoyl, iso-C14) + phosphate | cytoplasm | 3.1.3.27 | D491_RS0104805 | -
isotetradecanoyl-CDPdiacylglycerol-serine O-phosphatidyltransferase | CDP-1,2-diisotetradecanoylglycerol (12-methyl-tridecanoyl, iso-C14) + L-serine → CMP + H+ + Phosphatidylserine (12-methyl-tridecanoyl, iso-C14) | cytoplasm | 2.7.8.8 | D491_RS0117330 | -
isotetradecanoyl-phosphatidylserine decarboxylase | H+ + Phosphatidylserine (12-methyl-tridecanoyl, iso-C14) → CO2 + Phosphatidylethanolamine (12-methyl-tridecanoyl, iso-C14) | cytoplasm | 4.1.1.65 | WP_004246309.1 or D491_RS0116400 | -
isopentadecanoyl-glycerol-3-phosphate O-acyltransferase | Glycerol 3-phosphate + H+ + fa3coa,Iso-C15:0 CoA Isopentadecanoyl-CoA → 1-isopentadecanoyl-sn-glycerol 3-phosphate (13-methyl-tetradecanoyl, iso-C15) + CoA | cytoplasm | 2.3.1.15 | D491_RS0111350 or WP_004245577.1 or (D491_RS0112590 and D491_RS0109560) | -
isopentadecanoyl-1-acylglycerol-3-phosphate O-acyltransferase | 1-isopentadecanoyl-sn-glycerol 3-phosphate (13-methyl-tetradecanoyl, iso-C15) + fa3coa,Iso-C15:0 CoA Isopentadecanoyl-CoA → CoA + H+ + 1,2-diisopentadecanoyl-sn-glycerol 3-phosphate (13-methyl-tetradecanoyl, iso-C15) | cytoplasm | 2.3.1.51 | D491_RS0100525 or D491_RS0112690 or WP_017627890.1 or WP_004245551.1 | -
isopentadecanoyl-phosphatidate cytidylyltransferase | CTP + H+ + 1,2-diisopentadecanoyl-sn-glycerol 3-phosphate (13-methyl-tetradecanoyl, iso-C15) → CDP-1,2-diisopentadecanoylglycerol (13-methyl-tetradecanoyl, iso-C15) + Diphosphate | cytoplasm | 2.7.7.41 | WP_004244293.1 or D491_RS0113025 or WP_004245467.1 or D491_RS0100520 | -
isopentadecanoyl-CDPdiacylglycerolsn-glycerol-3-phosphate 3-phosphatidyltransferase | CDP-1,2-diisopentadecanoylglycerol (13-methyl-tetradecanoyl, iso-C15) + Glycerol 3-phosphate → CMP + H+ + Phosphatidylglycerophosphate (13-methyltetradecanoyl, iso-C15) | cytoplasm | 2.7.8.5 | D491_RS0103765 or WP_004243285.1 or D491_RS0100530 | -
isopentadecanoyl-Phosphatidylglycerophosphate phosphohydrolase | H2O + Phosphatidylglycerophosphate (13-methyltetradecanoyl, iso-C15) → Phosphatidylglycerol (13-methyltetradecanoyl, iso-C15) + phosphate | cytoplasm | 3.1.3.27 | D491_RS0104805 | -
isopentadecanoyl-CDPdiacylglycerol-serine O-phosphatidyltransferase | CDP-1,2-diisopentadecanoylglycerol (13-methyl-tetradecanoyl, iso-C15) + L-serine → CMP + H+ + Phosphatidylserine (13-methyl-tetradecanoyl, iso-C15) | cytoplasm | 2.7.8.8 | D491_RS0117330 | -
isopentadecanoyl-phosphatidylserine decarboxylase | H+ + Phosphatidylserine (13-methyl-tetradecanoyl, iso-C15) → CO2 + Phosphatidylethanolamine (13-methyl-tetradecanoyl, iso-C15) | cytoplasm | 4.1.1.65 | D491_RS0116400 or WP_004246309.1 | -
isohexadecanoyl-glycerol-3-phosphate O-acyltransferase | Glycerol 3-phosphate + H+ + fa6coa,Iso-C16:0 CoA Isohexadecanoyl-CoA → 1-isohexadecanoyl-sn-glycerol 3-phosphate (14-methyl-pentadecanoyl, iso-C16) + CoA | cytoplasm | 2.3.1.15 | D491_RS0111350 or WP_004245577.1 or (D491_RS0112590 and D491_RS0109560) | -
isohexadecanoyl-1-acylglycerol-3-phosphate O-acyltransferase | 1-isohexadecanoyl-sn-glycerol 3-phosphate (14-methyl-pentadecanoyl, iso-C16) + fa6coa,Iso-C16:0 CoA Isohexadecanoyl-CoA → CoA + H+ + 1,2-diisohexadecanoyl-sn-glycerol 3-phosphate (14-methyl-pentadecanoyl, iso-C16) | cytoplasm | 2.3.1.51 | WP_004245551.1 or WP_017627890.1 or D491_RS0112690 or D491_RS0100525 | -
isohexadecanoyl-phosphatidate cytidylyltransferase | CTP + H+ + 1,2-diisohexadecanoyl-sn-glycerol 3-phosphate (14-methyl-pentadecanoyl, iso-C16) → CDP-1,2-diisohexadecanoylglycerol (14-methyl-pentadecanoyl, iso-C16) + Diphosphate | cytoplasm | 2.7.7.41 | WP_004244293.1 or D491_RS0113025 or WP_004245467.1 or D491_RS0100520 | -
isohexadecanoyl-CDPdiacylglycerolsn-glycerol-3-phosphate 3-phosphatidyltransferase | CDP-1,2-diisohexadecanoylglycerol (14-methyl-pentadecanoyl, iso-C16) + Glycerol 3-phosphate → CMP + H+ + Phosphatidylglycerophosphate (14-methylpentadecanoyl, iso-C16) | cytoplasm | 2.7.8.5 | D491_RS0103765 or WP_004243285.1 or D491_RS0100530 | -
isohexadecanoyl-Phosphatidylglycerophosphate phosphohydrolase | H2O + Phosphatidylglycerophosphate (14-methylpentadecanoyl, iso-C16) → Phosphatidylglycerol (14-methylpentadecanoyl, iso-C16) + phosphate | cytoplasm | 3.1.3.27 | D491_RS0104805 | -
isohexadecanoyl-CDPdiacylglycerol-serine O-phosphatidyltransferase | CDP-1,2-diisohexadecanoylglycerol (14-methyl-pentadecanoyl, iso-C16) + L-serine → CMP + H+ + Phosphatidylserine (14-methyl-pentadecanoyl, iso-C16) | cytoplasm | 2.7.8.8 | D491_RS0117330 | -
isohexadecanoyl-phosphatidylserine decarboxylase | H+ + Phosphatidylserine (14-methyl-pentadecanoyl, iso-C16) → CO2 + Phosphatidylethanolamine (14-methyl-pentadecanoyl, iso-C16) | cytoplasm | 4.1.1.65 | WP_004246309.1 or D491_RS0116400 | -
isoheptadecanoyl-glycerol-3-phosphate O-acyltransferase | Glycerol 3-phosphate + fa11coa, Iso-C17:0 CoA Isoheptadecanoyl-CoA → 1-isoheptadecanoyl-sn-glycerol 3-phosphate (15-methyl-hexadecanoyl, iso-C17) + CoA | cytoplasm | 2.3.1.15 | D491_RS0111350 or WP_004245577.1 or (D491_RS0109560 and D491_RS0112590) | -
isoheptadecanoyl-1-acylglycerol-3-phosphate O-acyltransferase | 1-isoheptadecanoyl-sn-glycerol 3-phosphate (15-methyl-hexadecanoyl, iso-C17) + fa11coa, Iso-C17:0 CoA Isoheptadecanoyl-CoA → CoA + 1,2-diisoheptadecanoyl-sn-glycerol 3-phosphate (15-methyl-hexadecanoyl, iso-C17) | cytoplasm | 2.3.1.51 | WP_017627890.1 or WP_004245551.1 or D491_RS0100525 or D491_RS0112690 | -
isoheptadecanoyl-phosphatidate cytidylyltransferase | CTP + H+ + 1,2-diisoheptadecanoyl-sn-glycerol 3-phosphate (15-methyl-hexadecanoyl, iso-C17) → CDP-1,2-diisoheptadecanoylglycerol (15-methyl-hexadecanoyl, iso-C17) + Diphosphate | cytoplasm | 2.7.7.41 | D491_RS0113025 or WP_004244293.1 or D491_RS0100520 or WP_004245467.1 | -
isoheptadecanoyl-CDPdiacylglycerolsn-glycerol-3-phosphate 3-phosphatidyltransferase | CDP-1,2-diisoheptadecanoylglycerol (15-methyl-hexadecanoyl, iso-C17) + Glycerol 3-phosphate → CMP + H+ + Phosphatidylglycerophosphate (15-methyl-hexadecanoyl, iso-C17) | cytoplasm | 2.7.8.5 | WP_004243285.1 or D491_RS0100530 or D491_RS0103765 | -
isoheptadecanoyl-Phosphatidylglycerophosphate phosphohydrolase | H2O + Phosphatidylglycerophosphate (15-methyl-hexadecanoyl, iso-C17) → Phosphatidylglycerol (15-methyl-hexadecanoyl, iso-C17) + phosphate | cytoplasm | 3.1.3.27 | D491_RS0104805 | -
isoheptadecanoyl-CDPdiacylglycerol-serine O-phosphatidyltransferase | CDP-1,2-diisoheptadecanoylglycerol (15-methyl-hexadecanoyl, iso-C17) + L-serine → CMP + H+ + Phosphatidylserine (15-methyl-hexadecanoyl, iso-C17) | cytoplasm | 2.7.8.8 | D491_RS0117330 | -
isoheptadecanoyl-phosphatidylserine decarboxylase | H+ + Phosphatidylserine (15-methyl-hexadecanoyl, iso-C17) → CO2 + Phosphatidylethanolamine (15-methyl-hexadecanoyl, iso-C17) | cytoplasm | 4.1.1.65 | WP_004246309.1 or D491_RS0116400 | -
glycerol-3-phosphate dehydrogenase (NADP) | Glycerol 3-phosphate + NADP+ → Dihydroxyacetone phosphate + H+ + NADPH | cytoplasm | 1.1.1.94 | D491_RS0114820 or D491_RS0114820 | -
glycerol-3-phosphate dehydrogenase (ubiquinone-8) | Glycerol 3-phosphate + Ubiquinone-8 → Dihydroxyacetone phosphate + Ubiquinol-8 | cytoplasm | 1.1.99.5 | WP_017628632.1 or WP_004246453.1 | -
glycerol-3-phosphate dehydrogenase (menaquinone-8) | Glycerol 3-phosphate + Menaquinone 8 → Dihydroxyacetone phosphate + Menaquinol 8 | cytoplasm | 1.1.99.5 | D491_RS0113710 or ((D491_RS0106675 or WP_017628204.1) and D491_RS0106670) | -
glycerol-3-phosphate dehydrogenase (demethylmenaquinone-8) | 2-Demethylmenaquinone 8 + Glycerol 3-phosphate → 2-Demethylmenaquinol 8 + Dihydroxyacetone phosphate | cytoplasm | 1.1.99.5 | D491_RS0113710 or (D491_RS0106670 and (D491_RS0106675 or WP_017628204.1)) | -
glycerol 3 phosphate dehydrogenase FAD irreversible | FAD + Glycerol 3-phosphate → Dihydroxyacetone phosphate + FADH2 | cytoplasm | - | D491_RS0106675 or WP_017628204.1 or D491_RS0113710 or D491_RS0106670 or WP_017628632.1 or WP_004246453.1 | -
Phosphatidylserine syntase (n-C14:0) | CDP-1,2-ditetradecanoylglycerol + L-serine → CMP + H+ + phosphatidylserine (ditetradecanoyl, n-C14:0) | cytoplasm | 2.7.8.8 | D491_RS0117330 | -
Phosphatidylserine decarboxylase (n-C14:0) | H+ + phosphatidylserine (ditetradecanoyl, n-C14:0) → CO2 + phosphatidylethanolamine (ditetradecanoyl, n-C14:0) | cytoplasm | 4.1.1.65 | WP_004246309.1 or D491_RS0116400 | -
N-Acyl-L-amino-acid amidohydrolase | N-Acyl-L-amino acid + H2O ⇌ R total + H+ + L-2-Amino acid | cytoplasm | - | WP_004243404.1 | -
6-carboxyhexanoate-CoA ligase | ATP + CoA + Pimelate → AMP + Pimeloyl-CoA + Diphosphate | cytoplasm | 6.2.1.14 | - | -
Choline Phosphate Cytididyltransferase | choline phosphate(1-) + CTP + H+ → CDPcholine + Diphosphate | cytoplasm | 2.7.7.15 | WP_071524519.1 | -
Choline-Phosphate Cytidylyltransferase | CTP + H+ + N-Trimethyl-2-aminoethylphosphonate → CMP-N-trimethyl-2-aminoethylphosphonate + Diphosphate | cytoplasm | 2.7.7.15 | WP_071524519.1 | -
diacylglycerol kinase (n-C12:0) | 1,2-Diacyl-sn-glycerol (didodecanoyl, n-C12:0) + ATP → ADP + H+ + 1,2-didodecanoyl-sn-glycerol 3-phosphate | cytoplasm | 2.7.1.107 | D491_RS0111355 or WP_004245908.1 | -
diacylglycerol kinase (n-C14:0) | 1,2-Diacyl-sn-glycerol (ditetradecanoyl, n-C14:0) + ATP → ADP + H+ + 1,2-ditetradecanoyl-sn-glycerol 3-phosphate | cytoplasm | 2.7.1.107 | D491_RS0111355 or WP_004245908.1 | -
diacylglycerol kinase (n-C14:1) | 1,2-Diacyl-sn-glycerol (ditetradec-7-enoyl, n-C14:1) + ATP → ADP + H+ + 1,2-ditetradec-7-enoyl-sn-glycerol 3-phosphate | cytoplasm | 2.7.1.107 | D491_RS0111355 or WP_004245908.1 | -
diacylglycerol kinase (n-C16:0) | 1,2-Diacyl-sn-glycerol (dihexadecanoyl, n-C16:0) + ATP → ADP + H+ + 1,2-dihexadecanoyl-sn-glycerol 3-phosphate | cytoplasm | 2.7.1.107 | D491_RS0111355 or WP_004245908.1 | -
diacylglycerol kinase (n-C16:1) | 1,2-Diacyl-sn-glycerol (dihexadec-9-enoyl, n-C16:1) + ATP → ADP + H+ + 1,2-dihexadec-9-enoyl-sn-glycerol 3-phosphate | cytoplasm | 2.7.1.107 | WP_004245908.1 or D491_RS0111355 | -
diacylglycerol kinase (n-C18:0) | 1,2-Diacyl-sn-glycerol (dioctadecanoyl, n-C18:0) + ATP → ADP + H+ + 1,2-dioctadecanoyl-sn-glycerol 3-phosphate | cytoplasm | 2.7.1.107 | WP_004245908.1 or D491_RS0111355 | -
diacylglycerol kinase (n-C18:1) | 1,2-Diacyl-sn-glycerol (dioctadec-11-enoyl, n-C18:1) + ATP → ADP + H+ + 1,2-dioctadec-11-enoyl-sn-glycerol 3-phosphate | cytoplasm | 2.7.1.107 | D491_RS0111355 or WP_004245908.1 | -
Ethanolamine-Phosphate Cytidylyltransferase | (2-Aminoethyl)phosphonate + CTP + H+ → CMP-2-aminoethylphosphonate + Diphosphate | cytoplasm | 2.7.7.14 | D491_RS0117160 | -
Glycerophosphodiester Phosphodiesterase (Glycerophosphocholine) | sn-Glycero-3-phosphocholine + H2O → Choline + Glycerol 3-phosphate + H+ | cytoplasm | 3.1.4.2, 3.1.4.46 | WP_004244795.1 or D491_RS0108970 or WP_017628203.1 or D491_RS0106805 or WP_004248889.1 or D491_RS0106660 | -
Choline dehydrogenase (NADP) | Choline + NADP+ ⇌ betaine aldehyde + H+ + NADPH | cytoplasm | - | WP_004245865.1 or D491_RS0103970 or D491_RS0110605 or WP_017628450.1 or WP_012368518.1 | -
Phosphatidylcholine:Sterol O-Acyltransferase | cholesterol + Phosphatidylcholine → lysophosphatidylcholine + cholesterol ester | cytoplasm | 2.3.1.43 | D491_RS0110870 or WP_017628467.1 | -
Lysolecithin 2,3-acylmutase | 2-Acyl-Sn-Glycero-3-Phosphocholine ⇌ lysophosphatidylcholine | cytoplasm | - | D491_RS0116080 or WP_004246241.1 | -
anteisoheptadecanoyl-Diacylglycerol kinase | 1,2-Dianteisoheptadecanoyl-sn-glycerol + ATP → ADP + H+ + 1,2-dianteisoheptadecanoyl-sn-glycerol 3-phosphate (14-methyl-hexadecanoyl, anteiso-C17) | cytoplasm | 2.7.1.107 | WP_004245908.1 or D491_RS0111355 | -
anteisopentadecanoyl-Diacylglycerol kinase | 1,2-Dianteisopentadecanoyl-sn-glycerol + ATP → ADP + H+ + 1,2-dianteisopentadecanoyl-sn-glycerol 3-phosphate (12-methyl-tetradecanoyl, anteiso-C15) | cytoplasm | 2.7.1.107 | WP_004245908.1 or D491_RS0111355 | -
isoheptadecanoyl-Diacylglycerol kinase | 1,2-Diisoheptadecanoyl-sn-glycerol + ATP → ADP + H+ + 1,2-diisoheptadecanoyl-sn-glycerol 3-phosphate (15-methyl-hexadecanoyl, iso-C17) | cytoplasm | 2.7.1.107 | D491_RS0111355 or WP_004245908.1 | -
isohexadecanoyl-Diacylglycerol kinase | 1,2-Diisohexadecanoyl-sn-glycerol + ATP → ADP + H+ + 1,2-diisohexadecanoyl-sn-glycerol 3-phosphate (14-methyl-pentadecanoyl, iso-C16) | cytoplasm | 2.7.1.107 | D491_RS0111355 or WP_004245908.1 | -
isopentadecanoyl-Diacylglycerol kinase | 1,2-Diisopentadecanoyl-sn-glycerol + ATP → ADP + H+ + 1,2-diisopentadecanoyl-sn-glycerol 3-phosphate (13-methyl-tetradecanoyl, iso-C15) | cytoplasm | 2.7.1.107 | WP_004245908.1 or D491_RS0111355 | -
isotetradecanoyl-Diacylglycerol kinase | 1,2-Diisotetradecanoyl-sn-glycerol + ATP → ADP + H+ + 1,2-diisotetradecanoyl-sn-glycerol 3-phosphate (12-methyl-tridecanoyl, iso-C14) | cytoplasm | 2.7.1.107 | WP_004245908.1 or D491_RS0111355 | -
Lysophospholipase L1 (2-acylglycerophosphoethanolamine, n-C12:0) | 1-Acyl-sn-glycero-3-phosphoethanolamine (n-C12:0) + H2O → laurate + sn-Glycero-3-phosphoethanolamine + H+ | cytoplasm | 3.1.1.5 | WP_004249650.1 or D491_RS0116440 | -
Glycerophosphodiester phosphodiesterase (Glycerophosphoethanolamine) | sn-Glycero-3-phosphoethanolamine + H2O → Ethanolamine + Glycerol 3-phosphate + H+ | cytoplasm | 3.1.4.46 | WP_004248889.1 or D491_RS0106805 or WP_017628203.1 or D491_RS0108970 or WP_004244795.1 or D491_RS0106660 | -
Lysophospholipase L1 (2-acylglycerophosphoethanolamine, n-C14:0) | 1-Acyl-sn-glycero-3-phosphoethanolamine (n-C14:0) + H2O → sn-Glycero-3-phosphoethanolamine + H+ + tetradecanoate (n-C14:0) | cytoplasm | 3.1.1.5 | D491_RS0116440 or WP_004249650.1 | -
Lysophospholipase L1 (2-acylglycerophosphoethanolamine, n-C14:1) | 1-Acyl-sn-glycero-3-phosphoethanolamine (n-C14:1) + H2O → sn-Glycero-3-phosphoethanolamine + H+ + tetradecenoate (n-C14:1) | cytoplasm | 3.1.1.5 | WP_004249650.1 or D491_RS0116440 | -
Lysophospholipase L1 (2-acylglycerophosphoethanolamine, n-C16:0) | 1-Acyl-sn-glycero-3-phosphoethanolamine (n-C16:0) + H2O → sn-Glycero-3-phosphoethanolamine + H+ + Hexadecanoate (n-C16:0) | cytoplasm | 3.1.1.5 | WP_004249650.1 or D491_RS0116440 | -
Lysophospholipase L1 (2-acylglycerophosphoethanolamine, n-C16:1) | 1-Acyl-sn-glycero-3-phosphoethanolamine (n-C16:1) + H2O → sn-Glycero-3-phosphoethanolamine + H+ + Hexadecenoate (n-C16:1) | cytoplasm | 3.1.1.5 | WP_004249650.1 or D491_RS0116440 | -
Lysophospholipase L1 (2-acylglycerophosphoethanolamine, n-C18:0) | 1-Acyl-sn-glycero-3-phosphoethanolamine (n-C18:0) + H2O → sn-Glycero-3-phosphoethanolamine + H+ + octadecanoate (n-C18:0) | cytoplasm | 3.1.1.5 | WP_004249650.1 or D491_RS0116440 | -
Lysophospholipase L1 (2-acylglycerophosphoethanolamine, n-C18:1) | 1-Acyl-sn-glycero-3-phosphoethanolamine (n-C18:1) + H2O → sn-Glycero-3-phosphoethanolamine + H+ + octadecenoate (n-C18:1) | cytoplasm | 3.1.1.5 | D491_RS0116440 or WP_004249650.1 | -
Lysophospholipase L1 (2-acylglycerophosphoglycerol, n-C12:0) | 1-Acyl-sn-glycero-3-phosphoglycerol (n-C12:0) + H2O → laurate + Glycerophosphoglycerol + H+ | cytoplasm | 3.1.1.5 | WP_004249650.1 or D491_RS0116440 | -
Glycerophosphodiester phosphodiesterase (Glycerophosphoglycerol) | Glycerophosphoglycerol + H2O → Glycerol 3-phosphate + Glycerol + H+ | cytoplasm | 3.1.4.46 | WP_004244795.1 or WP_017628203.1 or D491_RS0108970 or D491_RS0106805 or WP_004248889.1 or D491_RS0106660 | -
Lysophospholipase L1 (2-acylglycerophosphoglycerol, n-C14:0) | 1-Acyl-sn-glycero-3-phosphoglycerol (n-C14:0) + H2O → Glycerophosphoglycerol + H+ + tetradecanoate (n-C14:0) | cytoplasm | 3.1.1.5 | WP_004249650.1 or D491_RS0116440 | -
Lysophospholipase L1 (2-acylglycerophosphoglycerol, n-C14:1) | 1-Acyl-sn-glycero-3-phosphoglycerol (n-C14:1) + H2O → Glycerophosphoglycerol + H+ + tetradecenoate (n-C14:1) | cytoplasm | 3.1.1.5 | WP_004249650.1 or D491_RS0116440 | -
Lysophospholipase L1 (2-acylglycerophosphoglycerol, n-C16:0) | 1-Acyl-sn-glycero-3-phosphoglycerol (n-C16:0) + H2O → Glycerophosphoglycerol + H+ + Hexadecanoate (n-C16:0) | cytoplasm | 3.1.1.5 | D491_RS0116440 or WP_004249650.1 | -
Lysophospholipase L1 (2-acylglycerophosphoglycerol, n-C16:1) | 1-Acyl-sn-glycero-3-phosphoglycerol (n-C16:1) + H2O → Glycerophosphoglycerol + H+ + Hexadecenoate (n-C16:1) | cytoplasm | 3.1.1.5 | D491_RS0116440 or WP_004249650.1 | -
Lysophospholipase L1 (2-acylglycerophosphoglycerol, n-C18:0) | 1-Acyl-sn-glycero-3-phosphoglycerol (n-C18:0) + H2O → Glycerophosphoglycerol + H+ + octadecanoate (n-C18:0) | cytoplasm | 3.1.1.5 | WP_004249650.1 or D491_RS0116440 | -
Lysophospholipase L1 (2-acylglycerophosphoglycerol, n-C18:1) | 1-Acyl-sn-glycero-3-phosphoglycerol (n-C18:1) + H2O → Glycerophosphoglycerol + H+ + octadecenoate (n-C18:1) | cytoplasm | 3.1.1.5 | D491_RS0116440 or WP_004249650.1 | -
Lysophospholipase L2 (2-acylglycerophosphotidate, n-C12:0) | 2-dodecanoyl-sn-glycerol 3-phosphate + H2O → laurate + Glycerol 3-phosphate + 2 H+ | cytoplasm | 3.1.1.5 | D491_RS0116440 or WP_004249650.1 | -
Lysophospholipase L2 (2-acylglycerophosphotidate, n-C14:0) | 2-tetradecanoyl-sn-glycerol 3-phosphate + H2O → Glycerol 3-phosphate + 2 H+ + tetradecanoate (n-C14:0) | cytoplasm | 3.1.1.5 | D491_RS0116440 or WP_004249650.1 | -
Lysophospholipase L2 (2-acylglycerophosphotidate, n-C14:1) | 2-tetradec-7-enoyl-sn-glycerol 3-phosphate + H2O → Glycerol 3-phosphate + 2 H+ + tetradecenoate (n-C14:1) | cytoplasm | 3.1.1.5 | WP_004249650.1 or D491_RS0116440 | -
Lysophospholipase L2 (2-acylglycerophosphotidate, n-C16:0) | 2-hexadecanoyl-sn-glycerol 3-phosphate + H2O → Glycerol 3-phosphate + 2 H+ + Hexadecanoate (n-C16:0) | cytoplasm | 3.1.1.5 | WP_004249650.1 or D491_RS0116440 | -
Lysophospholipase L2 (2-acylglycerophosphotidate, n-C16:1) | 2-hexadec-9-enoyl-sn-glycerol 3-phosphate + H2O → Glycerol 3-phosphate + 2 H+ + Hexadecenoate (n-C16:1) | cytoplasm | 3.1.1.5 | WP_004249650.1 or D491_RS0116440 | -
Lysophospholipase L2 (2-acylglycerophosphotidate, n-C18:0) | 2-octadecanoyl-sn-glycerol 3-phosphate + H2O → Glycerol 3-phosphate + 2 H+ + octadecanoate (n-C18:0) | cytoplasm | 3.1.1.5 | WP_004249650.1 or D491_RS0116440 | -
Lysophospholipase L2 (2-acylglycerophosphotidate, n-C18:1) | 2-octadec-11-enoyl-sn-glycerol 3-phosphate + H2O → Glycerol 3-phosphate + 2 H+ + octadecenoate (n-C18:1) | cytoplasm | 3.1.1.5 | WP_004249650.1 or D491_RS0116440 | -
Lysophospholipase L2 (2-acylglycerophosphoethanolamine, n-C12:0) | 2-Acyl-sn-glycero-3-phosphoethanolamine (n-C12:0) + H2O → laurate + sn-Glycero-3-phosphoethanolamine + H+ | cytoplasm | 3.1.1.5 | D491_RS0116440 or WP_004249650.1 | -
Lysophospholipase L2 (2-acylglycerophosphoethanolamine, n-C14:0) | 2-Acyl-sn-glycero-3-phosphoethanolamine (n-C14:0) + H2O → sn-Glycero-3-phosphoethanolamine + H+ + tetradecanoate (n-C14:0) | cytoplasm | 3.1.1.5 | D491_RS0116440 or WP_004249650.1 | -
Lysophospholipase L2 (2-acylglycerophosphoethanolamine, n-C14:1) | 2-Acyl-sn-glycero-3-phosphoethanolamine (n-C14:1) + H2O → sn-Glycero-3-phosphoethanolamine + H+ + tetradecenoate (n-C14:1) | cytoplasm | 3.1.1.5 | WP_004249650.1 or D491_RS0116440 | -
Lysophospholipase L2 (2-acylglycerophosphoethanolamine, n-C16:0) | 2-Acyl-sn-glycero-3-phosphoethanolamine (n-C16:0) + H2O → sn-Glycero-3-phosphoethanolamine + H+ + Hexadecanoate (n-C16:0) | cytoplasm | 3.1.1.5 | D491_RS0116440 or WP_004249650.1 | -
Lysophospholipase L2 (2-acylglycerophosphoethanolamine, n-C16:1) | 2-Acyl-sn-glycero-3-phosphoethanolamine (n-C16:1) + H2O → sn-Glycero-3-phosphoethanolamine + H+ + Hexadecenoate (n-C16:1) | cytoplasm | 3.1.1.5 | WP_004249650.1 or D491_RS0116440 | -
Lysophospholipase L2 (2-acylglycerophosphoethanolamine, n-C18:0) | 2-Acyl-sn-glycero-3-phosphoethanolamine (n-C18:0) + H2O → sn-Glycero-3-phosphoethanolamine + H+ + octadecanoate (n-C18:0) | cytoplasm | 3.1.1.5 | D491_RS0116440 or WP_004249650.1 | -
Lysophospholipase L2 (2-acylglycerophosphoethanolamine, n-C18:1) | 2-Acyl-sn-glycero-3-phosphoethanolamine (n-C18:1) + H2O → sn-Glycero-3-phosphoethanolamine + H+ + octadecenoate (n-C18:1) | cytoplasm | 3.1.1.5 | WP_004249650.1 or D491_RS0116440 | -
Lysophospholipase L2 (2-acylglycerophosphoglycerol, n-C12:0) | 2-Acyl-sn-glycero-3-phosphoglycerol (n-C12:0) + H2O → laurate + Glycerophosphoglycerol + H+ | cytoplasm | 3.1.1.5 | WP_004249650.1 or D491_RS0116440 | -
Lysophospholipase L2 (2-acylglycerophosphoglycerol, n-C14:0) | 2-Acyl-sn-glycero-3-phosphoglycerol (n-C14:0) + H2O → Glycerophosphoglycerol + H+ + tetradecanoate (n-C14:0) | cytoplasm | 3.1.1.5 | D491_RS0116440 or WP_004249650.1 | -
Lysophospholipase L2 (2-acylglycerophosphoglycerol, n-C14:1) | 2-Acyl-sn-glycero-3-phosphoglycerol (n-C14:1) + H2O → Glycerophosphoglycerol + H+ + tetradecenoate (n-C14:1) | cytoplasm | 3.1.1.5 | WP_004249650.1 or D491_RS0116440 | -
Lysophospholipase L2 (2-acylglycerophosphoglycerol, n-C16:0) | 2-Acyl-sn-glycero-3-phosphoglycerol (n-C16:0) + H2O → Glycerophosphoglycerol + H+ + Hexadecanoate (n-C16:0) | cytoplasm | 3.1.1.5 | WP_004249650.1 or D491_RS0116440 | -
Lysophospholipase L2 (2-acylglycerophosphoglycerol, n-C16:1) | 2-Acyl-sn-glycero-3-phosphoglycerol (n-C16:1) + H2O → Glycerophosphoglycerol + H+ + Hexadecenoate (n-C16:1) | cytoplasm | 3.1.1.5 | D491_RS0116440 or WP_004249650.1 | -
Lysophospholipase L2 (2-acylglycerophosphoglycerol, n-C18:0) | 2-Acyl-sn-glycero-3-phosphoglycerol (n-C18:0) + H2O → Glycerophosphoglycerol + H+ + octadecanoate (n-C18:0) | cytoplasm | 3.1.1.5 | D491_RS0116440 or WP_004249650.1 | -
Lysophospholipase L2 (2-acylglycerophosphoglycerol, n-C18:1) | 2-Acyl-sn-glycero-3-phosphoglycerol (n-C18:1) + H2O → Glycerophosphoglycerol + H+ + octadecenoate (n-C18:1) | cytoplasm | 3.1.1.5 | D491_RS0116440 or WP_004249650.1 | -
Serine-phosphoethanolamine ethanolaminephosphohydrolase | H2O + Serine phosphoethanolamine ⇌ O-phosphonatoethanaminium(1-) + H+ + L-serine | cytoplasm | - | D491_RS0112670 | -
Phosphoethanolamine Cytidyltransferase | CTP + O-phosphonatoethanaminium(1-) + H+ → CDP-ethanolamine(1-) + Diphosphate | cytoplasm | 2.7.7.14 | D491_RS0117160 | -
Alkyl Acylglycerol Phosphoethanolamine Transferase | 1-alkyl 2-acylglycerol + CDP-ethanolamine(1-) + H+ → 1-alkyl 2-acylglycerol 3-phosphoethanolamine + CMP + H2O | cytoplasm | - | D491_RS0101120 or WP_004248563.1 | -
S-Adenosyl-L-Methionine:Ethanolamine-Phosphate N-Methyltransferase | S-Adenosyl-L-methionine + O-phosphonatoethanaminium(1-) ⇌ N-methylethanolaminium phosphate(1-) + S-Adenosyl-L-homocysteine + H+ | cytoplasm | 2.1.1.103 | WP_017628774.1 | -
CTP:N-methylethanolamine-phosphate cytidylyltransferase | N-methylethanolaminium phosphate(1-) + CTP + H+ ⇌ CDP-N-methylethanolamine + Diphosphate | cytoplasm | - | WP_017627876.1 or D491_RS0114765 or D491_RS0100275 | -